One subsystem of Path2Models BMID000000141294, a genome-scale metabolic model of Bifidobacterium animalis subsp. lactis (strain DSM 10140 / JCM 10602 / LMG 18314): 5 reactions and 3 genes.
The model assigns no subsystems; reactions are grouped by the KEGG pathway of their KEGG reaction, so a group may be only a fragment of its pathway. Arrows are two-way because the pipeline did not curate directions.

1. L-Phenylalanine:2-oxoglutarate aminotransferase, EC 2.6.1.1, 2.6.1.24, 2.6.1.42, 2.6.1.5, 2.6.1.57, 2.6.1.58, 2.6.1.60, 2.6.1.7, 2.6.1.9
   2-oxoglutarate + L-phenylalanine <-> keto-phenylpyruvate + L-glutamate  (intracellular)
   Genes: BALAT_RS06070 [Balat_1224] or BALAT_RS01270 [Balat_0255]
   KEGG R00694

2. L-phenylalanine:NAD+ oxidoreductase (deaminating), EC 1.4.1.20, 1.4.1.9
   H2O + NAD(+) + L-phenylalanine <-> H(+) + NADH(2-) + NH4(+) + keto-phenylpyruvate  (intracellular)
   Genes: BALAT_RS01270 [Balat_0255] or BALAT_RS06070 [Balat_1224]
   KEGG R00688

3. acetaldehyde:NAD+ oxidoreductase (CoA-acetylating), EC 1.2.1.10
   H(+) + NADH(2-) + acetyl-CoA(4-) <-> CoA + acetaldehyde + NAD(+)  (intracellular)
   Genes: adhE [Balat_0378]
   KEGG R00228

4. L-Phenylalanine:oxygen oxidoreductase (deaminating), EC 1.4.3.2
   H2O + dioxygen + L-phenylalanine <-> NH4(+) + keto-phenylpyruvate + hydrogen peroxide  (intracellular)
   Genes: BALAT_RS01270 [Balat_0255] or BALAT_RS06070 [Balat_1224]
   KEGG R00689

5. L-phenylalanine:pyruvate aminotransferase, EC 2.6.1.58
   pyruvate + L-phenylalanine <-> keto-phenylpyruvate + L-alanine zwitterion  (intracellular)
   Genes: BALAT_RS01270 [Balat_0255] or BALAT_RS06070 [Balat_1224]
   KEGG R00692

Genes: BALAT_RS06070, BALAT_RS01270, adhE

Subsystem: Phenylalanine metabolism